Pathway: Biosynthesis of nucleotide sugars - Cylindrospermopsis raciborskii
KEGG pathway crk01250
Organism: Cylindrospermopsis raciborskii (Prokaryotes > Bacteria > Cyanobacteriota > Cylindrospermopsis)
The steps and any description are KEGG's general ones. This genome's genes are matched to them by orthology.
Class: Pathway map

UDP-MurNAc biosynthesis, Fru-6P => UDP-MurNAc (module M00995, complete in this genome)
1) D-Fructose 6-phosphate => D-Glucosamine 6-phosphate. L-Glutamine + D-Fructose 6-phosphate <=> L-Glutamate + D-Glucosamine 6-phosphate (R00768, EC 2.6.1.16). Catalysed by glutamine---fructose-6-phosphate transaminase (isomerizing): glmS (L3I90_12845).
2) D-Glucosamine 6-phosphate => alpha-D-Glucosamine 1-phosphate. alpha-D-Glucosamine 1-phosphate <=> D-Glucosamine 6-phosphate (R02060, EC 5.4.2.10). Catalysed by phosphoglucosamine mutase: glmM (L3I90_09390).
3) alpha-D-Glucosamine 1-phosphate => N-Acetyl-alpha-D-glucosamine 1-phosphate. Acetyl-CoA + alpha-D-Glucosamine 1-phosphate <=> CoA + N-Acetyl-alpha-D-glucosamine 1-phosphate (R05332, EC 2.3.1.157). Catalysed by bifunctional UDP-N-acetylglucosamine pyrophosphorylase / glucosamine-1-phosphate N-acetyltransferase: glmU (L3I90_10715).
4) N-Acetyl-alpha-D-glucosamine 1-phosphate => UDP-N-acetyl-alpha-D-glucosamine. UTP + N-Acetyl-alpha-D-glucosamine 1-phosphate <=> Diphosphate + UDP-N-acetyl-alpha-D-glucosamine (R00416, EC 2.7.7.23). Catalysed by bifunctional UDP-N-acetylglucosamine pyrophosphorylase / glucosamine-1-phosphate N-acetyltransferase: glmU.
5) UDP-N-acetyl-alpha-D-glucosamine => UDP-N-acetyl-3-(1-carboxyvinyl)-D-glucosamine. Phosphoenolpyruvate + UDP-N-acetyl-alpha-D-glucosamine <=> UDP-N-acetyl-3-(1-carboxyvinyl)-D-glucosamine + Orthophosphate (R00660, EC 2.5.1.7). Catalysed by UDP-N-acetylglucosamine 1-carboxyvinyltransferase: murA (L3I90_06580).
6) UDP-N-acetyl-3-(1-carboxyvinyl)-D-glucosamine => UDP-N-acetylmuramate. UDP-N-acetylmuramate + NAD+ <=> UDP-N-acetyl-3-(1-carboxyvinyl)-D-glucosamine + NADH + H+ (R03191, EC 1.3.1.98). Catalysed by UDP-N-acetylmuramate dehydrogenase: murB (L3I90_07895). Alternatively: UDP-N-acetylmuramate + NADP+ <=> UDP-N-acetyl-3-(1-carboxyvinyl)-D-glucosamine + NADPH + H+ (R03192, EC 1.3.1.98). Catalysed by UDP-N-acetylmuramate dehydrogenase: murB.

dTDP-L-Rha biosynthesis, Glc-1P => dTDP-L-Rha (module M00793, complete in this genome)
1) D-Glucose 1-phosphate => dTDP-glucose. dTTP + D-Glucose 1-phosphate <=> Diphosphate + dTDP-glucose (R02328, EC 2.7.7.24). Catalysed by glucose-1-phosphate thymidylyltransferase: rfbA (L3I90_06255).
2) dTDP-glucose => dTDP-4-oxo-6-deoxy-D-glucose. dTDP-glucose <=> dTDP-4-oxo-6-deoxy-D-glucose + H2O (R06513, EC 4.2.1.46). Catalysed by dTDP-glucose 4,6-dehydratase: rfbB (L3I90_06260).
3) dTDP-4-oxo-6-deoxy-D-glucose <=> dTDP-4-dehydro-beta-L-rhamnose (R06514, EC 5.1.3.13). Catalysed by dTDP-4-dehydrorhamnose 3,5-epimerase: rfbC (L3I90_06250), rfbC (L3I90_11870).
4) dTDP-4-dehydro-beta-L-rhamnose => dTDP-L-rhamnose. dTDP-L-rhamnose + NADP+ <=> dTDP-4-dehydro-beta-L-rhamnose + NADPH + H+ (R02777, EC 1.1.1.133). Catalysed by dTDP-4-dehydrorhamnose reductase: rfbD (L3I90_06245).

GDP-Man biosynthesis, Fru-6P => GDP-Man (module M01000, complete in this genome)
1) D-Fructose 6-phosphate <=> D-Mannose 6-phosphate. D-Mannose 6-phosphate <=> D-Fructose 6-phosphate (R00772, EC 5.3.1.8). Catalysed by mannose-6-phosphate isomerase: L3I90_16425.
2) D-Mannose 6-phosphate <=> D-Mannose 1-phosphate (R01818, EC 5.4.2.8). Catalysed by mannose-1-phosphate guanylyltransferase / phosphomannomutase: L3I90_13385.
3) D-Mannose 1-phosphate => GDP-mannose. GTP + D-Mannose 1-phosphate <=> Diphosphate + GDP-mannose (R00885, EC 2.7.7.13). Catalysed by mannose-1-phosphate guanylyltransferase: L3I90_03515; mannose-1-phosphate guanylyltransferase: L3I90_11140; mannose-1-phosphate guanylyltransferase / phosphomannomutase: L3I90_13385.

GDP-L-Fuc biosynthesis, GDP-Man => GDP-L-Fuc (module M01016, complete in this genome)
1) GDP-mannose => GDP-4-dehydro-6-deoxy-D-mannose. GDP-mannose <=> GDP-4-dehydro-6-deoxy-D-mannose + H2O (R00888, EC 4.2.1.47). Catalysed by GDPmannose 4,6-dehydratase: gmd (L3I90_08980).
2) GDP-4-dehydro-6-deoxy-D-mannose => GDP-L-fucose. GDP-L-fucose + NADP+ <=> GDP-4-dehydro-6-deoxy-D-mannose + NADPH + H+ (R05692, EC 1.1.1.271). Catalysed by GDP-L-fucose synthase: L3I90_08985.

UDP-GlcA/GalA biosynthesis, UDP-Glc => UDP-GlcA => UDP-GalA (module M00999, complete in this genome)
1) UDP-glucose => UDP-glucuronate. UDP-glucose + H2O + 2 NAD+ <=> UDP-glucuronate + 2 NADH + 2 H+ (R00286, EC 1.1.1.22). Catalysed by UDPglucose 6-dehydrogenase: L3I90_02975.
2) UDP-glucuronate <=> UDP-D-galacturonate (R01385, EC 5.1.3.6). Catalysed by UDP-glucuronate 4-epimerase: L3I90_02860.

UDP-Galf biosynthesis, UDP-Glc => UDP-Galf (module M01004, complete in this genome)
1) UDP-glucose <=> UDP-alpha-D-galactose (R00291, EC 5.1.3.2). Catalysed by UDP-glucose 4-epimerase: galE (L3I90_02410), galE (L3I90_05405), L3I90_05460.
2) UDP-alpha-D-galactose <=> UDP-alpha-D-galactofuranose (R00505, EC 5.4.99.9). Catalysed by UDP-galactopyranose mutase: glf (L3I90_09510).

GDP-DDmanHep biosynthesis, sedoheptulose-7P => GDP-DDmanHep (module M01028, partly present)
1) Sedoheptulose 7-phosphate <=> D-glycero-alpha-D-manno-Heptose 7-phosphate (R09769, EC 5.3.1.28). Catalysed by D-sedoheptulose 7-phosphate isomerase: L3I90_05430.
2) D-glycero-alpha-D-manno-Heptose 7-phosphate => D-glycero-alpha-D-manno-Heptose 1,7-bisphosphate. D-glycero-alpha-D-manno-Heptose 7-phosphate + ATP <=> D-glycero-alpha-D-manno-Heptose 1,7-bisphosphate + ADP (R09770, EC 2.7.1.168). Catalysed by D-glycero-alpha-D-manno-heptose-7-phosphate kinase: L3I90_05440.
3) D-glycero-alpha-D-manno-Heptose 1,7-bisphosphate => D-glycero-alpha-D-manno-Heptose 1-phosphate. Reaction R09771. No gene is listed for this step.
4) D-glycero-alpha-D-manno-Heptose 1-phosphate => GDP-D-glycero-alpha-D-manno-heptose. Reaction R09772. No gene is listed for this step.

UDP-QuiNAc biosynthesis, UDP-GlcNAc => UDP-QuiNAc (module M01009, partly present)
1) UDP-N-acetyl-alpha-D-glucosamine => UDP-2-acetamido-4-dehydro-2,6-dideoxyglucose. Reaction R10266. No gene is listed for this step.
2) UDP-2-acetamido-4-dehydro-2,6-dideoxyglucose => UDP-2-acetamido-2,6-dideoxy-alpha-D-glucose. UDP-2-acetamido-4-dehydro-2,6-dideoxyglucose + NADPH + H+ <=> UDP-2-acetamido-2,6-dideoxy-alpha-D-glucose + NADP+ (R12556, EC 1.1.1.426). Catalysed by UDP-N-acetyl-alpha-D-quinovosamine dehydrogenase: L3I90_05315, L3I90_05325. Alternatively: UDP-2-acetamido-4-dehydro-2,6-dideoxyglucose + NADH + H+ <=> UDP-2-acetamido-2,6-dideoxy-alpha-D-glucose + NAD+ (R12760, EC 1.1.1.426). Catalysed by UDP-N-acetyl-alpha-D-quinovosamine dehydrogenase: L3I90_05315, L3I90_05325.

Further reactions
UDP-N-acetyl-alpha-D-glucosamine => UDP-2-acetamido-2,6-dideoxy-beta-L-arabino-hexos-4-ulose. UDP-N-acetyl-alpha-D-glucosamine <=> UDP-2-acetamido-2,6-dideoxy-beta-L-arabino-hexos-4-ulose + H2O (R09697, EC 4.2.1.115). Catalysed by UDP-N-acetylglucosamine 4,6-dehydratase: pseB (L3I90_05105).
Sedoheptulose 7-phosphate <=> D-glycero-beta-D-manno-Heptose 7-phosphate (R05645, EC 5.3.1.28). Catalysed by D-sedoheptulose 7-phosphate isomerase: L3I90_05430.
D-Glucose 1-phosphate => CDP-glucose. CTP + D-Glucose 1-phosphate <=> Diphosphate + CDP-glucose (R00956, EC 2.7.7.33). Catalysed by glucose-1-phosphate cytidylyltransferase: rfbF (L3I90_11895).
CDP-3,6-dideoxy-D-glucose <=> CDP-3,6-dideoxy-D-mannose (R04266, EC 5.1.3.10). Catalysed by CDP-paratose 2-epimerase: L3I90_05470, L3I90_08715.
1,6-Anhydro-N-acetyl-beta-muramate => N-Acetylmuramic acid 6-phosphate. ATP + 1,6-Anhydro-N-acetyl-beta-muramate + H2O <=> ADP + N-Acetylmuramic acid 6-phosphate (R12755, EC 2.7.1.170). Catalysed by anhydro-N-acetylmuramic acid kinase: L3I90_10840.
alpha-D-Glucose => alpha-D-Glucose 6-phosphate. ATP + alpha-D-Glucose <=> ADP + alpha-D-Glucose 6-phosphate (R01786, EC 2.7.1.2). Catalysed by glucokinase: L3I90_15380; glucokinase: L3I90_02345, L3I90_07560.
UDP-glucuronate => UDP-D-xylose. UDP-glucuronate <=> UDP-D-xylose + CO2 (R01384, EC 4.1.1.35). Catalysed by UDP-glucuronate decarboxylase: L3I90_02980.
UDP-N-acetyl-alpha-D-glucosamine <=> UDP-N-acetyl-D-mannosamine (R00420, EC 5.1.3.14). Catalysed by UDP-N-acetylglucosamine 2-epimerase (non-hydrolysing): wecB (L3I90_15035).
D-Glucose 1-phosphate => ADP-glucose. ATP + D-Glucose 1-phosphate <=> Diphosphate + ADP-glucose (R00948, EC 2.7.7.27). Catalysed by glucose-1-phosphate adenylyltransferase: L3I90_04290.
alpha-D-Glucose 6-phosphate <=> D-Fructose 6-phosphate (R13199, EC 5.3.1.9). Catalysed by glucose-6-phosphate isomerase: L3I90_04030.
UDP-glucose => UDP-6-sulfoquinovose. UDP-glucose + Sulfite <=> UDP-6-sulfoquinovose + H2O (R05775, EC 3.13.1.1). Catalysed by UDP-sulfoquinovose synthase: L3I90_13280.
UDP-L-arabinose <=> UDP-L-arabinofuranose (R09009, EC 5.4.99.9). Catalysed by UDP-galactopyranose mutase: glf.
D-Fructose => D-Fructose 6-phosphate. ATP + D-Fructose <=> ADP + D-Fructose 6-phosphate (R00760, EC 2.7.1.4). Catalysed by fructokinase: L3I90_02835.

Modules complete in this genome
dTDP-L-Rha biosynthesis, Glc-1P => dTDP-L-Rha (M00793)
UDP-GlcNAc biosynthesis, prokaryotes, Fru-6P => UDP-GlcNAc (M00909)
UDP-MurNAc biosynthesis, Fru-6P => UDP-MurNAc (M00995)
GDP-L-Fuc biosynthesis, GDP-Man => GDP-L-Fuc (M01016)
UDP-GlcA/GalA biosynthesis, UDP-Glc => UDP-GlcA => UDP-GalA (M00999)
UDP-Galf biosynthesis, UDP-Glc => UDP-Galf (M01004)
GDP-Man biosynthesis, Fru-6P => GDP-Man (M01000)
